Thiamine metabolism in Escherichia coli PA5
Subsystem of AGORA2 Escherichia coli PA5, a genome-scale metabolic model of Escherichia coli PA5, version 2.01. It holds 14 reactions and 14 genes.

- 5-amino-1-(5-phospho-D-ribosyl)imidazole + Water → 4-Amino-5-hydroxymethyl-2-methylpyrimidine + glycolaldehyde + 0.5 O2 + hydrogenphosphate in the cytosol. 4-amino-5-hydroxymethyl-2-methylpyrimidine synthetase, encoded by ECPA5_RS02095.
- 4-Amino-5-hydroxymethyl-2-methylpyrimidine + ATP → 4-Amino-2-methyl-5-phosphomethylpyrimidine + ADP + proton in the cytosol. hydroxymethylpyrimidine kinase (ATP) (EC 2.7.1.49), encoded by ECPA5_RS11690.
- 4-Amino-2-methyl-5-phosphomethylpyrimidine + ATP → 2-Methyl-4-amino-5-hydroxymethylpyrimidine diphosphate + ADP in the cytosol. phosphomethylpyrimidine kinase (EC 2.7.4.7), encoded by 1005490.3.2742_18.peg.
- 2-Methyl-4-amino-5-hydroxymethylpyrimidine diphosphate + 4-Methyl-5-(2-phosphoethyl)-thiazole + proton → Diphosphate + Thiamin monophosphate in the cytosol. thiamine-phosphate diphosphorylase (EC 2.5.1.3), encoded by ECPA5_RS02100.
- Water + Thiamin monophosphate → hydrogenphosphate + Thiamin in the cytosol. Thiamin Phosphatase (EC 3.1.3.1, 3.1.3.100, 3.1.3.2), no gene assigned.
- ATP + Thiamin → ADP + proton + Thiamin monophosphate in the cytosol. thiamine kinase (EC 2.7.1.89), encoded by ECPA5_RS18225.
- ATP + Thiamin monophosphate → ADP + Thiamine diphosphate in the cytosol. thiamine-phosphate kinase (EC 2.7.4.16), encoded by ECPA5_RS22680.
- 2-Methyl-4-amino-5-hydroxymethylpyrimidine diphosphate + 4-Methyl-5-[2-(phosphonooxy)ethyl]-1,3-thiazole-2-carboxylate + 2 proton ⇌ Carbon dioxide + Diphosphate + Thiamin monophosphate in the cytosol. Thiamine-phosphate diphosphorylase, encoded by 1005490.3.4800_5.peg.
- 5-amino-1-(5-phospho-D-ribosyl)imidazole + Water + Nicotinamide adenine dinucleotide → 4-Amino-2-methyl-5-phosphomethylpyrimidine + 2 Formate + 3 proton + Nicotinamide adenine dinucleotide - reduced in the cytosol. 4-amino-2-methyl-5-phosphomethylpyrimidine synthetase, no gene assigned.
- 5-amino-1-(5-phospho-D-ribosyl)imidazole + S-Adenosyl-L-methionine → 4-Amino-2-methyl-5-phosphomethylpyrimidine + carbon monoxide + 5-Deoxyadenosine + Formate + 2 proton + L-methionine in the cytosol. 4-amino-2-methyl-5-phosphomethylpyrimidine synthetase, encoded by 1005490.3.4801_16.peg.
- 4-Methyl-5-(2-hydroxyethyl)-thiazole + ATP → 4-Methyl-5-(2-phosphoethyl)-thiazole + ADP + proton in the cytosol. hydroxyethylthiazole kinase (EC 2.7.1.50), encoded by ECPA5_RS11685.
- Adenylyl-[ThiS protein] + S-sulfanylcysteine-[IscS protein] + Nicotinamide adenine dinucleotide phosphate - reduced ⇌ AMP + HS-[IscS protein] + Nicotinamide adenine dinucleotide phosphate + Thiocarboxy-[ThiS protein] in the cytosol. tRNA uracil 4-sulfurtransferase, encoded by 1005490.3.495_15.peg.
- 1-deoxy-D-xylulose 5-phosphate + Iminoglycine + Thiocarboxy-[ThiS protein] ⇌ 2-[(2R,5Z)-2-Carboxy-4-methylthiazol-5(2H)-ylidene]ethyl phosphate + 2 Water + proton + [ThiS protein] in the cytosol. Thiazole synthase, encoded by 1005490.3.4797.peg.
- ATP + L-cysteine + 1-deoxy-D-xylulose 5-phosphate + L-tyrosine → 4-Hydroxy-benzyl alcohol + 4-Methyl-5-(2-phosphoethyl)-thiazole + L-alanine + AMP + Carbon dioxide + Water + proton + Diphosphate in the cytosol. thiazole phosphate synthesis, encoded by ECPA5_RS02115 and unknown genes and ECPA5_RS02105 and unknown gene and ECPA5_RS02110.